One subsystem of Gut microbiome atlas model msp_1783, a genome-scale metabolic model of Fusobacterium periodonticum (metagenomic species pangenome msp_1783): 4 reactions.
The model file names no subsystems; reactions are grouped by the subsystem or pathway that their identifiers have in BiGG, VMH, KEGG or MetaCyc, so a group may be only a fragment of its pathway.

1. Pyruvate:carbon-dioxide ligase (ADP-forming), EC 6.4.1.1
   ATP + Pyruvate + H2CO3 ⇌ ADP + Phosphate + Oxaloacetate + H+  (cytosol)

2. (S)-Malate hydro-lyase, EC 4.2.1.2
   L-Malate ⇌ H2O + Fumarate  (cytosol)

3. Succinate:ubiquinone oxidoreductase, EC 1.3.5.1
   Succinate + Q ⇌ Fumarate + QH2  (cytosol)

4. 2-oxoglutarate:ferredoxin oxidoreductase (decarboxylating), EC 1.2.7.3
   CoA + 2-Oxoglutarate + 2 Oxidizedferredoxin → CO2 + 2 H+ + Succinyl-CoA + 2 Reducedferredoxin  (cytosol)

Subsystem: Citrate cycle (TCA cycle)